Path2Models BMID000000141067: Glycerophospholipid metabolism
Organism: Actinoplanes missouriensis (strain ATCC 14538 / DSM 43046 / CBS 188.64 / JCM 3121 / NCIMB 12654 / NBRC 102363 / 431)
12 reactions and 20 genes.
The model assigns no subsystems; reactions are grouped by the KEGG pathway of their KEGG reaction, so a group may be only a fragment of its pathway. Arrows are two-way because the pipeline did not curate directions.

- H(+) + CMP + 3-sn-phosphatidyl-L-serine <-> a CDP-diacylglycerol + L-serine in the intracellular. CDP-diacylglycerol:L-serine 3-phosphatidyltransferase (EC 2.7.8.8), encoded by AMIS_6990. KEGG R01800.
- H(+) + diphosphate(3-) + a CDP-diacylglycerol <-> H(+) + a 1,2-diacylglycerol-3-phosphate + CTP(3-) in the intracellular. CTP:phosphatidate cytidyltransferase (EC 2.7.7.41), encoded by AMIS_70040. KEGG R01799.
- a 1,2-diacylglycerol-3-phosphate + CoA <-> 1-acyl-sn-glycerol 3-phosphate + acyl-CoA in the intracellular. acyl-CoA:1-acyl-sn-glycerol-3-phosphate 2-O-acyltransferase (EC 2.3.1.51), encoded by AMIS_11360 or AMIS_14480 or AMIS_30940. KEGG R02241.
- CoA + 1-acyl-sn-glycerol 3-phosphate <-> acyl-CoA + sn-glycerol 3-phosphate(2-) in the intracellular. acyl-CoA:sn-glycerol-3-phosphate 1-O-acyltransferase (EC 2.3.1.15), encoded by AMIS_70670. KEGG R00851.
- H2O + sn-glycero-3-phosphoethanolamine zwitterion <-> H(+) + ethanolamine + sn-glycerol 3-phosphate(2-) in the intracellular. sn-Glycero-3-phosphoethanolamine glycerophosphohydrolase (EC 3.1.4.2, 3.1.4.46), encoded by AMIS_54790 or AMIS_59210 or AMIS_66500 or AMIS_68970 or AMIS_80390. KEGG R01470.
- ethanolamine + 3-sn-phosphatidyl-L-serine <-> sn-glycero-3-phosphoethanolamine zwitterion + L-serine in the intracellular. L-1-phosphatidylethanolamine:L-serine phosphatidyltransferase (EC 2.7.8.29), encoded by AMIS_7000. KEGG R07376.
- H(+) + 3-sn-phosphatidyl-L-serine <-> CO(2) + sn-glycero-3-phosphoethanolamine zwitterion in the intracellular. Phsophatidyl-L-serine carboxy-lyase (EC 4.1.1.65), encoded by AMIS_7000. KEGG R02055.
- H(+) + NADH(2-) + glycerone phosphate <-> sn-glycerol 3-phosphate(2-) + NAD(+) in the intracellular. sn-Glycerol-3-phosphate:NAD+ 2-oxidoreductase (EC 1.1.1.261, 1.1.1.8, 1.1.1.94), encoded by AMIS_31630 or AMIS_70870. KEGG R00842.
- H(+) + NADPH + glycerone phosphate <-> NADP(+) + sn-glycerol 3-phosphate(2-) in the intracellular. sn-Glycerol-3-phosphate:NADP+ 2-oxidoreductase (EC 1.1.1.261, 1.1.1.94), encoded by AMIS_31630 or AMIS_70870. KEGG R00844.
- H(+) + sn-glycerol 3-phosphate(2-) + FAD <-> H(+) + FADH2 + glycerone phosphate in the intracellular. sn-Glycerol-3-phosphate:(acceptor) 2-oxidoreductase (EC 1.1.5.3, 1.1.99.5), encoded by AMIS_57950 or AMIS_77040. KEGG R00848.
- H2O + L-alpha-glycerophosphocholine <-> H(+) + sn-glycerol 3-phosphate(2-) + choline in the intracellular. sn-Glycero-3-phosphocholine glycerophosphohydrolase (EC 3.1.4.2, 3.1.4.46), encoded by AMIS_54790 or AMIS_59210 or AMIS_66500 or AMIS_68970 or AMIS_80390. KEGG R01030.
- H(+) + CMP + 3-(3-sn-phosphatidyl)-sn-glycerol 1-phosphate <-> a CDP-diacylglycerol + sn-glycerol 3-phosphate(2-) in the intracellular. CDP-diacylglycerol:sn-glycerol-3-phosphate 3-phosphatidyltransferase (EC 2.7.8.5), encoded by AMIS_14790 or AMIS_51890 or AMIS_62900 or AMIS_69260. KEGG R01801.

Genes: AMIS_6990, AMIS_11360, AMIS_14480, AMIS_30940, AMIS_70670, AMIS_54790, AMIS_59210, AMIS_66500, AMIS_68970, AMIS_80390, AMIS_31630, AMIS_70870, AMIS_57950, AMIS_77040, AMIS_70040, AMIS_7000, AMIS_14790, AMIS_51890, AMIS_62900, AMIS_69260